beta-Lactam resistance - Helicobacter pylori 83
KEGG pathway hpx01501
Organism: Helicobacter pylori 83 (Prokaryotes > Bacteria > Campylobacterota > Helicobacter)
The steps and any description are KEGG's general ones. This genome's genes are matched to them by orthology.
Class: Human Diseases > Drug resistance: antimicrobial

Interactions and regulation (reference wiring, genes placed by orthology)
Key: -> activation, -| inhibition, => induced expression, =| repressed expression, --- binding, -+- dissociation, ..> indirect effect, -/- lost interaction, ... state change.
beta-Lactam antibiotics -| HMPREF0462_0817 [mrcA]; mrdA; HMPREF0462_1581 [ftsI]; HMPREF0462_0807 [acrA]

Genes
HMPREF0462_0807: hypothetical protein [K03585]
HMPREF0462_0817: penicillin-binding protein, 1A family [K05366; EC 2.4.99.28, 3.4.16.4]
mrdA (HMPREF0462_1589): penicillin-binding protein 2 [K05515; EC 3.4.16.4]
HMPREF0462_1581: penicillin-binding protein, transpeptidase domain protein [K03587; EC 3.4.16.4]
